D-Amino acid metabolism - Lactobacillus delbrueckii subsp. bulgaricus ATCC BAA-365
KEGG pathway lbu00470
Organism: Lactobacillus delbrueckii subsp. bulgaricus ATCC BAA-365 (Prokaryotes > Bacteria > Bacilli > Lactobacillus)
The steps and any description are KEGG's general ones. This genome's genes are matched to them by orthology.
Class: Metabolism > Metabolism of other amino acids

[Reactions]
* L-Alanine <=> D-Alanine (R00401, EC 5.1.1.1). Catalysed by alanine racemase: LBUL_0315.
* D-Alanine => D-Alanyl-D-alanine. ATP + 2 D-Alanine <=> ADP + Orthophosphate + D-Alanyl-D-alanine (R01150, EC 6.3.2.4). Catalysed by D-alanine-D-alanine ligase: LBUL_0161.
* D-Alanine => O-D-Alanyl-poly(ribitol phosphate). ATP + D-Alanine + Poly(ribitol phosphate) <=> AMP + Diphosphate + O-D-Alanyl-poly(ribitol phosphate) (R02718, EC 6.1.1.13). Catalysed by D-alanine--poly(phosphoribitol) ligase subunit 1: LBUL_1985; D-alanine--poly(phosphoribitol) ligase subunit 2: LBUL_1983.
* L-Aspartate <=> D-Aspartate (R00491, EC 5.1.1.13). Catalysed by aspartate racemase: LBUL_1890.
* D-Glutamine => D-Glutamate. D-Glutamine + H2O <=> D-Glutamate + Ammonia (R01579, EC 3.5.1.2). Catalysed by phosphoribosylformylglycinamidine synthase subunit PurQ / glutaminase: LBUL_1336.
* D-Glutamate => UDP-N-acetylmuramoyl-L-alanyl-D-glutamate. ATP + UDP-N-acetylmuramoyl-L-alanine + D-Glutamate <=> ADP + Orthophosphate + UDP-N-acetylmuramoyl-L-alanyl-D-glutamate (R02783, EC 6.3.2.9). Catalysed by UDP-N-acetylmuramoylalanine--D-glutamate ligase: LBUL_0673.
* N-Acetyl-D-glutamate <=> N-Acetyl-L-glutamate (R13097, EC 5.1.1.25). Catalysed by L-Ala-D/L-Glu epimerase / N-acetyl-D-glutamate racemase: LBUL_1615.
* L-Glutamate <=> D-Glutamate (R00260, EC 5.1.1.3). Catalysed by glutamate racemase: LBUL_0451.
* meso-2,6-Diaminoheptanedioate => L-Lysine. meso-2,6-Diaminoheptanedioate <=> L-Lysine + CO2 (R00451, EC 4.1.1.20). Catalysed by diaminopimelate decarboxylase: LBUL_1181.
